SRR9220106.asm1 (Gibbons-Lab/2021_microbiome_course_data): Membrane bioenergetics
Organism: an organism or community that the file does not name
5 reactions and 16 genes.
The model file names no subsystems; reactions are grouped by the subsystem or pathway that their identifiers have in BiGG, VMH, KEGG or MetaCyc, so a group may be only a fragment of its pathway.

reaction | equation | compartment | EC | gene rule | PMID
Menaquinol oxidase  71 protons | 2 H+ [cytosol] + Menaquinol 7 [cytosol] + 0.5 O2 [cytosol] => H2O [cytosol] + 2 H+ [extracellular space] + Menaquinone 7 [cytosol] | several | - | (k141_441_182 and k141_441_183) or (k141_444_24 and k141_527_30) or (k141_444_114 and k141_444_115 and k141_444_24 and k141_527_30) | -
Menauinol oxidase  72 protons | 4 H+ [cytosol] + Menaquinol 7 [cytosol] + 0.5 O2 [cytosol] => H2O [cytosol] + 4 H+ [extracellular space] + Menaquinone 7 [cytosol] | several | - | k141_441_182 and k141_441_183 and k141_441_184 | -
FMN reductase  NADPH dependent | FMN C17H19N4O9P + H+ + NADPH => Flavin mononucleotide reduced C17H21N4O9P + NADP+ | cytosol | - | k141_590_837 | -
Heme O synthase | Farnesyl diphosphate + H2O + Protoheme => Heme O C49H56FeN4O5 + Diphosphate | cytosol | 2.5.1.- | k141_441_180 | -
Nitrate reductase | 2 H+ [cytosol] + Menaquinol 7 [cytosol] + Nitrate [cytosol] => H2O [cytosol] + 2 H+ [extracellular space] + Menaquinone 7 [cytosol] + Nitrite [cytosol] | several | - | k141_247_157 or (k141_247_157 and k141_395_181) or (k141_27_10 and k141_27_11 and k141_27_12) or (k141_27_10 and k141_27_13 and k141_91_27) | -